docosahexaenoate biosynthesis III (6-desaturase, mammals) in Thalassiosira pseudonana
Subsystem of 16bestgem Thalassiosira pseudonana, a genome-scale metabolic model of Thalassiosira pseudonana. It holds 8 reactions and 26 genes.

reaction | equation | compartment | EC | gene rule | PMID
RXN-13443 | (5Z,8Z,11Z,14Z,17Z)-3-oxodocosapentaenoyl-CoA + NAD(P)H + H+ -> (3R,5Z,8Z,11Z,14Z,17Z)-3-hydroxydocosapentaenoyl-CoA + NAD(P)+ | cytosol | - | (THAPSDRAFT_22650) or (THAPS_35459) | -
RXN-13445 | (2E,7Z,10Z,13Z,16Z,19Z)-docosahexaenoyl-CoA + a reduced two electron carrier -> (7Z,10Z,13Z,16Z,19Z)-docosapentaenoyl-CoA + an oxidized electron carrier | cytosol | - | (THAPSDRAFT_33911) or (THAPSDRAFT_9867) or (THAPSDRAFT_263997 and THAPSDRAFT_263994) | -
RXN-16129 | (9Z,12Z,15Z,18Z,21Z)-3-oxotetracosapentaenoyl-CoA + NADPH + H+ -> (3R,9Z,12Z,15Z,18Z,21Z)-3-hydroxytetracosapentaenoyl-CoA + NADP+ | cytosol | - | (THAPSDRAFT_22650) or (THAPS_35459) | -
RXN-16131 | (2E,9Z,12Z,15Z,18Z,21Z)-tetracosahexaenoyl-CoA + NADPH + H+ -> (9Z,12Z,15Z,18Z,21Z)-tetracosapentaenoyl-CoA + NADP+ | cytosol | - | (THAPSDRAFT_9867) or (THAPSDRAFT_33911) or (THAPSDRAFT_263997 and THAPSDRAFT_263994) | -
RXN-16132 | (9Z,12Z,15Z,18Z,21Z)-tetracosapentaenoyl-CoA + dioxygen + 2 a ferrocytochrome b5 + 2 H+ -> (6Z,9Z,12Z,15Z,18Z,21Z)-tetracosahexaenoyl-CoA + 2 H2O + 2 a ferricytochrome b5 | cytosol | - | THAPSDRAFT_bd1216 | -
acyl-coa oxidase | (6Z,9Z,12Z,15Z,18Z,21Z)-tetracosahexaenoyl-CoA + dioxygen -> (2E,6Z,9Z,12Z,15Z,18Z,21Z)-tetracosaheptaenoyl-CoA + hydrogen peroxide | cytosol | - | (THAPSDRAFT_263878) or (THAPSDRAFT_36742) | -
RXN-16135 | (2E,6Z,9Z,12Z,15Z,18Z,21Z)-tetracosaheptaenoyl-CoA + H2O -> (3S,6Z,9Z,12Z,15Z,18Z,21Z)-3-hydroxytetracosahexaenoyl-CoA | cytosol | - | (THAPSDRAFT_3627) or (THAPSDRAFT_26365) or (THAPSDRAFT_34511) or (THAPSDRAFT_268835) or (THAPS_269199) or (THAPSDRAFT_974) or (THAPSDRAFT_261905) or (THAPS_269199 and THAPSDRAFT_34511) or (THAPSDRAFT_268338) or (THAPSDRAFT_3456) or (THAPSDRAFT_261102) or (THAPSDRAFT_269752) or (THAPSDRAFT_11332) or (THAPSDRAFT_7643) or (THAPSDRAFT_32944) or (THAPSDRAFT_263931) | -
3-ketoacyl-coa thiolase | (6Z,9Z,12Z,15Z,18Z,21Z)-3-oxotetracosahexaenoyl-CoA + CoA -> (4Z,7Z,10Z,13Z,16Z,19Z)-docosahexaenoyl-CoA + acetyl-CoA | cytosol | - | (THAPSDRAFT_34809) or (THAPSDRAFT_26365) or (THAPSDRAFT_36742) or (THAPSDRAFT_3627) or (THAPSDRAFT_28651) | -